Path2Models BMID000000141271: Pyrimidine metabolism
Organism: Mycoplasma bovis (strain ATCC 25523 / PG45)
38 reactions and 36 genes.
The model assigns no subsystems; reactions are grouped by the KEGG pathway of their KEGG reaction, so a group may be only a fragment of its pathway. Arrows are two-way because the pipeline did not curate directions.

1. ATP:UMP phosphotransferase, EC 2.7.4.14, 2.7.4.22, 2.7.4.25, 2.7.4.4
   UDP + ADP ⇌ ATP + UMP(2-)  (intracellular)
   Genes: pyrH or cmk or MetaCyc_GHDH_50_MONOMER or MetaCyc_GHDH_837_MONOMER

2. UMP:diphosphate phospho-alpha-D-ribosyltransferase, EC 2.4.2.9
   uracil + 5-phosphoribosyl diphosphate ⇌ diphosphate(3-) + UMP(2-)  (intracellular)
   Genes: upp or MetaCyc_GHDH_457_MONOMER

3. UTP:RNA uridylyltransferase, EC 2.7.7.48, 2.7.7.52, 2.7.7.6
   diphosphate(3-) + A 3'-phosphopolynucleotide ⇌ UTP (3-) + A 3'-phosphopolynucleotide  (intracellular)
   Genes: MBOVPG45_RS01465 or rpoC or rpoB

4. CTP:RNA cytidylyltransferase (DNA-directed), EC 2.7.7.48, 2.7.7.6
   A 3'-phosphopolynucleotide + CTP(3-) ⇌ diphosphate(3-) + A 3'-phosphopolynucleotide  (intracellular)
   Genes: MBOVPG45_RS01465 or rpoC or rpoB

5. Deoxycytidine triphosphate:DNA deoxynucleotidyltransferase (DNA-directed), EC 2.7.7.7
   diphosphate(3-) + DNA ⇌ dCTP(3-) + DNA  (intracellular)
   Genes: MBOVPG45_RS00010 or MBOVPG45_RS00350 or holA or MBOVPG45_RS03385 or MBOVPG45_RS03390 or MBOVPG45_RS03870 or dnaX

6. deoxythymidine triphosphate:DNA deoxynucleotidyltransferase (DNA-directed), EC 2.7.7.7
   diphosphate(3-) + DNA ⇌ dTTP(3-) + DNA  (intracellular)
   Genes: MBOVPG45_RS00010 or MBOVPG45_RS00350 or holA or MBOVPG45_RS03385 or MBOVPG45_RS03390 or MBOVPG45_RS03870 or dnaX

7. Orotidine-5'-phosphate:diphosphate phospho-alpha-D-ribosyl-transferase, EC 2.4.2.10
   orotate + 5-phosphoribosyl diphosphate ⇌ diphosphate(3-) + orotidine 5'-phosphate(3-)  (intracellular)

8. orotidine-5'-phosphate carboxy-lyase (UMP-forming), EC 4.1.1.23
   H(+) + orotidine 5'-phosphate(3-) ⇌ CO(2) + UMP(2-)  (intracellular)
   Genes: MetaCyc_GHDH_733_MONOMER

9. GTP:uridine 5'-phosphotransferase, EC 2.7.1.48
   H(+) + uridine + GTP ⇌ H(+) + GDP(2-) + UMP(2-)  (intracellular)

10. GTP:cytidine 5'-phosphotransferase, EC 2.7.1.-, 2.7.1.48
   H(+) + cytidine + GTP ⇌ H(+) + GDP(2-) + CMP  (intracellular)

11. ATP:uridine 5'-phosphotransferase, EC 2.7.1.48
   H(+) + ADP + UMP(2-) ⇌ uridine + ATP  (intracellular)

12. Cytidine aminohydrolase, EC 3.5.4.5
   H(+) + H2O + cytidine ⇌ NH4(+) + uridine  (intracellular)
   Genes: cdd or MetaCyc_GHDH_125_MONOMER

13. UTP:ammonia ligase (ADP-forming), EC 6.3.4.2
   2 H(+) + CTP(3-) + ADP + phosphate ⇌ UTP (3-) + NH4(+) + ATP  (intracellular)
   Genes: pyrG

14. Deoxycytidine aminohydrolase, EC 3.5.4.14, 3.5.4.5
   H(+) + H2O + 2'-deoxycytidine ⇌ NH4(+) + 2'-deoxyuridine  (intracellular)
   Genes: cdd

15. ATP:deoxyuridine 5'-phosphotransferase, EC 2.7.1.21, 2.7.1.76
   H(+) + dUMP + ADP ⇌ ATP + 2'-deoxyuridine  (intracellular)
   Genes: MBOVPG45_RS03970 or MetaCyc_GHDH_800_MONOMER

16. deoxyuridine:orthophosphate 2-deoxy-D-ribosyltransferase, EC 2.4.2.1, 2.4.2.2, 2.4.2.23, 2.4.2.4
   2'-deoxyuridine + phosphate ⇌ uracil + 2-deoxy-alpha-D-ribose 1-phosphate(2-)  (intracellular)
   Genes: deoD or MBOVPG45_RS02525 or MetaCyc_GHDH_302_MONOMER

17. thymidine:phosphate deoxy-alpha-D-ribosyltransferase, EC 2.4.2.2, 2.4.2.4
   thymidine + phosphate ⇌ thymine + 2-deoxy-alpha-D-ribose 1-phosphate(2-)  (intracellular)
   Genes: MetaCyc_GHDH_302_MONOMER

18. uracil hydro-lyase (adding D-ribose 5-phosphate;pseudouridine-5'-phosphate-forming), EC 3.2.-.-, 4.2.1.70
   H2O + pseudouridine 5'-phosphate(2-) ⇌ uracil + D-ribose 5-phosphate  (intracellular)
   Genes: MBOVPG45_RS00125 or MetaCyc_GHDH_85_MONOMER or MetaCyc_GHDH_594_MONOMER or MetaCyc_GHDH_771_MONOMER or MetaCyc_GHDH_831_MONOMER

19. Cytosine aminohydrolase, EC 3.5.4.1
   H(+) + H2O + cytosine ⇌ NH4(+) + uracil  (intracellular)

20. Uridine:phosphate alpha-D-ribosyltransferase, EC 2.4.2.2, 2.4.2.3
   uridine + phosphate ⇌ uracil + alpha-D-ribose 1-phosphate(2-)  (intracellular)

21. Cytidine:orthophosphate alpha-D-ribosyltransferase, EC 2.4.2.2
   cytidine + phosphate ⇌ alpha-D-ribose 1-phosphate(2-) + cytosine  (intracellular)
   Genes: MBOVPG45_RS01505

22. Cytidine ribohydrolase, EC 3.2.2.1, 3.2.2.3, 3.2.2.8
   H2O + cytidine ⇌ beta-D-ribose + cytosine  (intracellular)
   Genes: MBOVPG45_RS01505

23. UTP:L-glutamine amido-ligase (ADP-forming), EC 6.3.4.2
   2 H(+) + CTP(3-) + ADP + L-glutamate + phosphate ⇌ UTP (3-) + H2O + ATP + L-glutamine zwitterion  (intracellular)
   Genes: pyrG or MetaCyc_GHDH_606_MONOMER

24. hydrogen-carbonate:L-glutamine amido-ligase (ADP-forming, carbamate-phosphorylating), EC 6.3.5.5
   H2O + 2 ATP + L-glutamine zwitterion + bicarbonate ⇌ 2 H(+) + carbamoyl phosphate(2-) + 2 ADP + L-glutamate + phosphate  (intracellular)

25. carbamoyl-phosphate:L-aspartate carbamoyltransferase, EC 2.1.3.2
   H(+) + N-carbamoyl-L-aspartate(2-) + phosphate ⇌ carbamoyl phosphate(2-) + L-aspartate(1-)  (intracellular)

26. ATP:UDP phosphotransferase, EC 2.7.4.6
   H(+) + UDP + ATP ⇌ UTP (3-) + ADP  (intracellular)

27. ATP:CMP phosphotransferase, EC 2.7.4.14, 2.7.4.25, 2.7.4.3
   CDP + ADP ⇌ ATP + CMP  (intracellular)
   Genes: cmk or MetaCyc_GHDH_837_MONOMER

28. NADPH:oxidized-thioredoxin oxidoreductase, EC 1.6.4.5, 1.8.1.9
   H(+) + thioredoxin disulfide + NADPH ⇌ thioredoxin + NADP(+)  (intracellular)
   Genes: MBOVPG45_RS00500 or MetaCyc_GHDH_102_MONOMER

29. ATP:dCMP phosphotransferase, EC 2.7.4.14, 2.7.4.25, 2.7.4.-
   dCDP + ADP ⇌ dCMP(2-) + ATP  (intracellular)
   Genes: cmk or MetaCyc_GHDH_837_MONOMER

30. dCDP nucleotidohydrolase, EC 3.6.1.12, 3.6.1.15, 3.6.1.19, 3.6.1.6, 3.6.1.9
   H2O + dCDP ⇌ H(+) + dCMP(2-) + phosphate  (intracellular)
   Genes: cmk

31. ATP:dUMP phosphotransferase, EC 2.7.4.14, 2.7.4.22, 2.7.4.25, 2.7.4.4, 2.7.4.9, 2.7.4.-
   dUDP + ADP ⇌ dUMP + ATP  (intracellular)
   Genes: tmk

32. 5,10-Methylenetetrahydrofolate:dUMP C-methyltransferase, EC 2.1.1.45
   (6R)-5,10-methylenetetrahydrofolate + dUMP ⇌ dTMP + dihydrofolate(2-)  (intracellular)

33. ATP:dTMP phosphotransferase, EC 2.7.4.12, 2.7.4.9
   dTDP + ADP ⇌ dTMP + ATP  (intracellular)
   Genes: tmk or MetaCyc_GHDH_781_MONOMER

34. ATP:thymidine 5'-phosphotransferase, EC 2.7.1.21
   H(+) + dTMP + ADP ⇌ ATP + thymidine  (intracellular)
   Genes: MBOVPG45_RS03970 or MetaCyc_GHDH_800_MONOMER

35. (S)-dihydroorotate amidohydrolase, EC 3.5.2.3
   H2O + (S)-dihydroorotate ⇌ H(+) + N-carbamoyl-L-aspartate(2-)  (intracellular)

36. ATP:pseudouridine 5'-phosphotransferase, EC 2.7.1.83
   H(+) + pseudouridine 5'-phosphate(2-) + ADP ⇌ ATP + pseudouridine  (intracellular)

37. ATP:CDP phosphotransferase, EC 2.7.4.3, 2.7.4.6
   H(+) + CDP + ATP ⇌ CTP(3-) + ADP  (intracellular)

38. ATP:cytidine 5'-phosphotransferase, EC 2.7.1.-, 2.7.1.48, 2.7.1.76
   H(+) + CMP + ADP ⇌ ATP + cytidine  (intracellular)